One subsystem of Gut microbiome atlas model msp_0396, a genome-scale metabolic model of Adlercreutzia equolifaciens (metagenomic species pangenome msp_0396): 8 reactions.
The model file names no subsystems; reactions are grouped by the subsystem or pathway that their identifiers have in BiGG, VMH, KEGG or MetaCyc, so a group may be only a fragment of its pathway.

reaction | equation | compartment | EC | gene rule | PMID
ATP:pyruvate,orthophosphate phosphotransferase | PPi + AMP + Phosphoenolpyruvate => ATP + Phosphate + Pyruvate + H+ | cytosol | 2.7.9.1 | - | -
Acetyl-CoA:formate C-acetyltransferase | CoA + Pyruvate => Acetyl-CoA + Formate | cytosol | 2.3.1.54 | - | -
(S)-Malate:NADP+ oxidoreductase(oxaloacetate-decarboxylating) | NAD + L-Malate <=> NADH + CO2 + Pyruvate | cytosol | 1.1.1.38, 1.1.1.39, 1.1.1.40, 4.1.1.3 | - | -
(S)-Malate:NADP+ oxidoreductase(oxaloacetate-decarboxylating) | NADP + L-Malate <=> NADPH + CO2 + Pyruvate | cytosol | 1.1.1.38, 1.1.1.39, 1.1.1.40, 4.1.1.3 | - | -
Oxaloacetate carboxy-lyase | Oxaloacetate + H+ => CO2 + Pyruvate | cytosol | 4.1.1.3 | - | -
Acetyl adenylate:CoA ligase (AMP-forming) | CoA + Acetyl adenylate => AMP + Acetyl-CoA | cytosol | 6.2.1.1 | - | -
Acetate:CoA ligase (AMP-forming) | PPi + Acetyl adenylate => ATP + Acetate + H+ | cytosol | 6.2.1.1 | - | -
S-(2-Hydroxyacyl)glutathione hydrolase | H2O + (R)-S-Lactoylglutathione => GSH + H+ + D-Lactate | cytosol | 3.1.2.6 | - | -

Subsystem: Pyruvate metabolism